Organism: Homo sapiens
Category: Metabolic

## Summary
A triglyceride (TG, triacylglycerol, TAG, or triacylglyceride) is an ester derived from glycerol and three fatty acids. Triglycerides are the main constituents of body fat in humans and other animals, as well as vegetable fat. They are also present in the blood to enable the bidirectional transference of adipose fat and blood glucose from the liver, and are a major component of human skin oils. (Wikipedia) De novo biosynthesis of triglycerides is also known as the phosphatidic acid pathway, and it is mainly associated with the liver and adipose tissue. All membrane-localized enzymes are coloured dark green in the image. First, dihydroxyacetone phosphate (or glycerone phosphate) from glycolysis is used by the cytosolic enzyme glycerol-3-phosphate dehydrogenase [NAD(+)] to synthesize sn-glycerol 3-phosphate. Second, the mitochondrial outer membrane enzyme glycerol-3-phosphate acyltransferase esterifies an acyl-group to the sn-1 position of sn-glycerol 3-phosphate to form 1-acyl-sn-glycerol 3-phosphate (lysophosphatidic acid or LPA). The next three steps are localized to the endoplasmic reticulum membrane. The enzyme 1-acyl-sn-glycerol-3-phosphate acyltransferase converts LPA into phosphatidic acid (1,2-diacyl-sn-glycerol 3-phosphate) by esterifying an acyl-group to the sn-2 position of the glycerol backbone. Next, magnesium-dependent phosphatidate phosphatase catalyzes the conversion of phosphatidic acid into diacylglycerol. Last, the enzyme diacylglycerol O-acyltransferase synthesizes triacylglycerol from diacylglycerol and a fatty acyl-CoA.

## Reactions and transport
1. NADH + Dihydroxyacetone phosphate + Hydrogen Ion => NAD + Glycerol 3-phosphate; catalysed by Glycerol-3-phosphate dehydrogenase [NAD(+)], cytoplasmic (GPD1)
2. Isoheneicosanoyl-CoA + Glycerol 3-phosphate => Coenzyme A + LPA(i-21:0/0:0); catalysed by Glycerol-3-phosphate acyltransferase 1, mitochondrial (GPAM)
3. Isohexadecanoyl-CoA + LPA(i-21:0/0:0) => Coenzyme A + PA(i-21:0/i-16:0); catalysed by 1-acyl-sn-glycerol-3-phosphate acyltransferase alpha (AGPAT1)
4. PA(i-21:0/i-16:0) + Water => DG(i-21:0/i-16:0/0:0) + Phosphate; catalysed by Phosphatidate phosphatase LPIN1 (LPIN1)
5. DG(i-21:0/i-16:0/0:0) + Palmityl-CoA => Coenzyme A + TG(i-21:0/i-16:0/16:0); catalysed by Diacylglycerol O-acyltransferase 1 (DGAT1)

## Linked pathways
Glycolysis via Dihydroxyacetone phosphate

## Proteins
Glycerol-3-phosphate acyltransferase 1, mitochondrial (GPAM, Q9HCL2); Glycerol-3-phosphate dehydrogenase [NAD(+)], cytoplasmic (GPD1, P21695); 1-acyl-sn-glycerol-3-phosphate acyltransferase alpha (AGPAT1, Q99943); Diacylglycerol O-acyltransferase 1 (DGAT1, O75907); Phosphatidate phosphatase LPIN1 (LPIN1, Q14693)

## Metabolites
Coenzyme A; DG(i-21:0/i-16:0/0:0); Dihydroxyacetone phosphate; Glycerol 3-phosphate; Hydrogen Ion; Isoheneicosanoyl-CoA; Isohexadecanoyl-CoA; LPA(i-21:0/0:0); NAD; NADH; PA(i-21:0/i-16:0); Palmityl-CoA; Phosphate; TG(i-21:0/i-16:0/16:0); Water

## References
PMID 18238778, PMID 21873652, PMID 16214399, PMID 8944226, PMID 24549054, PMID 7772607, PMID 14702039, PMID 17974005

Pathway: De Novo Triacylglycerol Biosynthesis TG(i-21:0/i-16:0/16:0) (SMP0041351, PW042255)